Pentose and glucuronate interconversions in Xanthomonas translucens pv. undulosa
Subsystem of KBase model GCF_001021935.1, a genome-scale metabolic model of Xanthomonas translucens pv. undulosa. It holds 5 reactions and 6 genes.
The model file names no subsystems; reactions are grouped by the subsystem or pathway that their identifiers have in BiGG, VMH, KEGG or MetaCyc, so a group may be only a fragment of its pathway.

1. D-xylose aldose-ketose-isomerase (rxn01044_c0), EC 5.3.1.5
   Xylose <-> D-Lyxulose  (cytosol)
   Genes: FD63_RS18770 and FD63_RS07300
   KEGG R01432

2. ATP:D-xylulose 5-phosphotransferase (rxn01199_c0), EC 2.7.1.17
   ATP + D-Lyxulose <-> ADP + H+ + D-Xylulose5-phosphate  (cytosol)
   Genes: FD63_RS07295
   KEGG R01639

3. UTP:alpha-D-glucose-1-phosphate uridylyltransferase (rxn00213_c0), EC 2.7.7.9
   UTP + Glucose-1-phosphate <-> PPi + UDP-glucose  (cytosol)
   Genes: FD63_RS09100
   KEGG R00289

4. 2,5-dioxopentanoate:NADP+ 5-oxidoreductase (rxn00196_c0), EC 1.2.1.26, 1.2.1.3
   H2O + NADP + 2,5-Dioxopentanoate -> NADPH + 2-Oxoglutarate + 2 H+  (cytosol)
   Genes: FD63_RS06890
   KEGG R00264

5. D-Mannonate:NAD+ 5-oxidoreductase (rxn01775_c0), EC 1.1.1.57
   NAD + D-Mannonate <-> NADH + H+ + D-Fructuronate  (cytosol)
   Genes: FD63_RS18735
   KEGG R02454